TCA cycle VII (acetate-producers) in an organism or community that the file does not name
Subsystem of filtered-Reactions.tbl (DriesClose/Validation-PaRMMoSaHN), a genome-scale metabolic model of an organism or community that the file does not name. It holds 23 reactions and 9 genes.

1. (S)-malate hydro-lyase (fumarate-forming), EC 4.2.1.2
   L-Malate <=> H2O + Fumarate  (cytosol)
   Genes: EGBHEG_02865 or EGBHEG_15415 or EGBHEG_15620

2. fumarate reductase, EC 1.3.5.1
   Fumarate + Menaquinol 8 => Succinate + Menaquinone 8  (cytosol)
   Genes: EGBHEG_17090 or EGBHEG_17095

3. fumarate reductase complex (i.e. FRD, involved in anaerobic respiration, repressed in aerobic respiration), EC 1.3.5.1
   Succinate + Ubiquinone-8 => Fumarate + Ubiquinol-8  (cytosol)
   Genes: EGBHEG_17090 or EGBHEG_17095

4. fumarate reductase, EC 1.3.5.1
   Fumarate + 2-Demethylmenaquinol 8 => Succinate + 2-Demethylmenaquinone 8  (cytosol)
   Genes: EGBHEG_17090 or EGBHEG_17095

5. Succinic dehydrogenase, EC 1.3.5.1
   Succinate + Ubiquinone-6 => Fumarate + Ubiquinol-6  (cytosol)
   Genes: EGBHEG_17090 or EGBHEG_17095

6. succinate dehydrogenase (menaquinol 7:0 proton), EC 1.3.5.1
   Fumarate [cytosol] + mql7 [extracellular space] <=> Succinate [cytosol] + Menaquinone 7 [extracellular space]
   Genes: EGBHEG_17090 or EGBHEG_17095

7. RXN-8807, EC 2.8.3.18
   Acetyl-CoA + Succinate <=> Acetate + Succinyl-CoA  (cytosol)
   Genes: EGBHEG_01755

8. 2-oxoglutarate synthase, EC 1.2.7.3, 1.2.7.9
   H+ + CO2 + Succinyl-CoA + 2 Reducedferredoxin <=> 2-Oxoglutarate + CoA + 2 Oxidizedferredoxin  (cytosol)

9. succinate dehydrogenase (methylmenaquinol 7: 0proton), EC 1.3.5.1
   Fumarate [cytosol] + methymenaquinol 7 [extracellular space] => Succinate [cytosol] + methylmenaquinone 7 [extracellular space]
   Genes: EGBHEG_17090 or EGBHEG_17095

10. citrate hydroxymutase, EC 4.2.1.3, 4.2.1.4
   Citrate <=> Isocitrate  (cytosol)
   Genes: EGBHEG_22805 or EGBHEG_23950

11. Isocitrate:NADP+ oxidoreductase (decarboxylating), EC 1.1.1.42
   NADP + Isocitrate => CO2 + 2-Oxoglutarate + NADPH  (cytosol)
   Genes: EGBHEG_10395

12. Isocitrate:NADP+ oxidoreductase (decarboxylating), EC 1.1.1.42
   NADP + Isocitrate <=> H+ + NADPH + Oxalosuccinate  (cytosol)
   Genes: EGBHEG_10395

13. oxalosuccinate carboxy-lyase (2-oxoglutarate-forming), EC 1.1.1.42
   H+ + Oxalosuccinate => CO2 + 2-Oxoglutarate  (cytosol)
   Genes: EGBHEG_10395

14. Isocitrate:NADP+ oxidoreductase, EC 1.1.1.42
   NADP + D-threo-Isocitric acid <=> H+ + NADPH + Oxalosuccinate  (cytosol)
   Genes: EGBHEG_10395

15. Isocitrate:NADP+ oxidoreductase, EC 1.1.1.42
   NADP + D-erythro-Isocitric acid <=> H+ + NADPH + Oxalosuccinate  (cytosol)
   Genes: EGBHEG_10395

16. isocitrate hydro-lyase (cis-aconitate-forming), EC 4.2.1.3, 4.2.1.4
   Isocitrate <=> H2O + cis-Aconitate  (cytosol)
   Genes: EGBHEG_22805 or EGBHEG_23950

17. citrate hydro-lyase (cis-aconitate-forming), EC 4.2.1.3, 4.2.1.4
   Citrate <=> H2O + cis-Aconitate  (cytosol)
   Genes: EGBHEG_22805 or EGBHEG_23950

18. isocitrate hydro-lyase (cis-aconitate-forming), EC 4.2.1.3, 4.2.1.4
   D-threo-Isocitric acid <=> H2O + cis-Aconitate  (cytosol)
   Genes: EGBHEG_22805 or EGBHEG_23950

19. isocitrate hydro-lyase (cis-aconitate-forming), EC 4.2.1.3, 4.2.1.4
   D-erythro-Isocitric acid <=> H2O + cis-Aconitate  (cytosol)
   Genes: EGBHEG_22805 or EGBHEG_23950

20. citrate hydroxymutase, EC 4.2.1.3, 4.2.1.4
   Citrate <=> D-threo-Isocitric acid  (cytosol)
   Genes: EGBHEG_22805 or EGBHEG_23950

21. Isocitrate:NADP+ oxidoreductase (decarboxylating), EC 1.1.1.42
   NADP + D-threo-Isocitric acid => CO2 + 2-Oxoglutarate + NADPH  (cytosol)
   Genes: EGBHEG_10395

22. citrate hydroxymutase, EC 4.2.1.3, 4.2.1.4
   Citrate <=> D-erythro-Isocitric acid  (cytosol)
   Genes: EGBHEG_22805 or EGBHEG_23950

23. Isocitrate:NADP+ oxidoreductase (decarboxylating), EC 1.1.1.42
   NADP + D-erythro-Isocitric acid => CO2 + 2-Oxoglutarate + NADPH  (cytosol)
   Genes: EGBHEG_10395

Genes: EGBHEG_10395, EGBHEG_02865, EGBHEG_15415, EGBHEG_15620, EGBHEG_22805, EGBHEG_23950, EGBHEG_17090, EGBHEG_17095, EGBHEG_01755